bg11-EX_photon_e:478.046-control_9h_30Context_Model (extrevaro/e-merlin): Galactolipids metabolism
Organism: an organism or community that the file does not name
23 reactions and 2 genes.
The model file names no subsystems; reactions are grouped by the subsystem or pathway that their identifiers have in BiGG, VMH, KEGG or MetaCyc, so a group may be only a fragment of its pathway.

- UDPgalactose + 1,2-Diacyl-sn-glycerol (dihexadecanoyl, n-C16:0) -> H+ + 1,2-Diacyl-3-beta-D-galactosyl-sn-glycerol (n-C16) + UDP C9H11N2O12P2 in the cytosol. UDPgalactose 1,2-diacylglycerol 3-beta-D-galactosyltransferase (n-C16 0), encoded by SGL_RS09310.
- UDPgalactose + 1,2-Diacyl-3-beta-D-galactosyl-sn-glycerol (n-C16) -> Digalactosyl-diacylglycerol(n-C16) + UDP C9H11N2O12P2 in the cytosol. Digalactosyldiacylglycerol synthase (n-C16 0), encoded by SGL_RS09310.
- UDPgalactose + 1,2-Diacyl-sn-glycerol (dihexadec-9-enoyl, n-C16:1) -> H+ + UDP C9H11N2O12P2 + 1,2-Diacyl-3-beta-D-galactosyl-sn-glycerol (n-C16 1) in the cytosol. UDPgalactose 1,2-diacylglycerol 3-beta-D-galactosyltransferase (n-C16 1), encoded by SGL_RS09310.
- UDPgalactose + 1,2-Diacyl-3-beta-D-galactosyl-sn-glycerol (n-C16 1) -> Digalactosyl-diacylglycerol(n-C16 1) + UDP C9H11N2O12P2 in the cytosol. Digalactosyldiacylglycerol synthase (n-C16 1), encoded by SGL_RS09310.
- UDPgalactose + 1,2-Diacyl-sn-glycerol (dioctadecanoyl, n-C18:0) -> H+ + 1,2-Diacyl-3-beta-D-galactosyl-sn-glycerol (n-C18 0) + UDP C9H11N2O12P2 in the cytosol. UDPgalactose 1,2-diacylglycerol 3-beta-D-galactosyltransferase (n-C18 0), encoded by SGL_RS09310.
- 1,2-Diacyl-3-beta-D-galactosyl-sn-glycerol (n-C18 0) + UDPgalactose -> Digalactosyl-diacylglycerol(n-C18 0) + UDP C9H11N2O12P2 in the cytosol. Digalactosyldiacylglycerol synthase (n-C18 0), encoded by SGL_RS09310.
- UDPgalactose + 1,2-Diacyl-sn-glycerol (dioctadec-11-enoyl, n-C18:1) -> H+ + 1,2-Diacyl-3-beta-D-galactosyl-sn-glycerol (n-C18 1) + UDP C9H11N2O12P2 in the cytosol. UDPgalactose 1,2-diacylglycerol 3-beta-D-galactosyltransferase (n-C18 1), encoded by SGL_RS09310.
- 1,2-Diacyl-3-beta-D-galactosyl-sn-glycerol (n-C18 1) + UDPgalactose -> Digalactosyl-diacylglycerol(n-C18 1) + UDP C9H11N2O12P2 in the cytosol. Digalactosyldiacylglycerol synthase (n-C18 1), encoded by SGL_RS09310.
- H2O + 1,2-dioctadec-9-enoyl-sn-glycerol 3-phosphate -> Phosphate + 1,2-Diacyl-sn-glycerol (dioctadec-9-enoyl, n-C18 1) in the cytosol. Phosphatidate phosphatase (n-C18 1), encoded by SGL_RS14980.
- UDPgalactose + 1,2-Diacyl-sn-glycerol (dioctadec-9-enoyl, n-C18 1) -> H+ + 1,2-Diacyl-3-beta-D-galactosyl-sn-glycerol (n-C18 1) + UDP C9H11N2O12P2 in the cytosol. UDPgalactose 1,2-diacylglycerol 3-beta-D-galactosyltransferase (n-C18 1), encoded by SGL_RS09310.
- 1,2-Diacyl-3-beta-D-galactosyl-sn-glycerol (n-C18 1) + UDPgalactose -> Digalactosyl-diacylglycerol(n-C18 1) + UDP C9H11N2O12P2 in the cytosol. Digalactosyldiacylglycerol synthase (n-C18 1), encoded by SGL_RS09310.
- H2O + 1,2-dioctadec-9-12-dienoyl-sn-glycerol 3-phosphate -> Phosphate + 1,2-Diacyl-sn-glycerol (dioctadec-9-12-dienoyl, n-C18 2) in the cytosol. Phosphatidate phosphatase (n-C18 2), encoded by SGL_RS14980.
- UDPgalactose + 1,2-Diacyl-sn-glycerol (dioctadec-9-12-dienoyl, n-C18 2) -> H+ + 1,2-Diacyl-3-beta-D-galactosyl-sn-glycerol (n-C18 2) + UDP C9H11N2O12P2 in the cytosol. UDPgalactose 1,2-diacylglycerol 3-beta-D-galactosyltransferase (n-C18 2), encoded by SGL_RS09310.
- 1,2-Diacyl-3-beta-D-galactosyl-sn-glycerol (n-C18 2) + UDPgalactose -> Digalactosyl-diacylglycerol(n-C18 2) + UDP C9H11N2O12P2 in the cytosol. Digalactosyldiacylglycerol synthase (n-C18 2), encoded by SGL_RS09310.
- H2O + 1,2-dioctadec-6-9-12-trienoyl-sn-glycerol 3-phosphate -> Phosphate + 1,2-Diacyl-sn-glycerol (dioctadec-6-9-12-trienoyl, n-C18 3) in the cytosol. Phosphatidate phosphatase (n-C18 3), encoded by SGL_RS14980.
- UDPgalactose + 1,2-Diacyl-sn-glycerol (dioctadec-6-9-12-trienoyl, n-C18 3) -> H+ + 1,2-Diacyl-3-beta-D-galactosyl-sn-glycerol (n-C18 3) + UDP C9H11N2O12P2 in the cytosol. UDPgalactose 1,2-diacylglycerol 3-beta-D-galactosyltransferase (n-C18 3), encoded by SGL_RS09310.
- 1,2-Diacyl-3-beta-D-galactosyl-sn-glycerol (n-C18 3) + UDPgalactose -> Digalactosyl-diacylglycerol(n-C18 3) + UDP C9H11N2O12P2 in the cytosol. Digalactosyldiacylglycerol synthase (n-C18 3), encoded by SGL_RS09310.
- H2O + 1,2-dioctadec-9-12-15-trienoyl-sn-glycerol 3-phosphate -> Phosphate + 1,2-Diacyl-sn-glycerol (dioctadec-9-12-15-trienoyl, n-C18 3) in the cytosol. Phosphatidate phosphatase (n-C18 3), encoded by SGL_RS14980.
- UDPgalactose + 1,2-Diacyl-sn-glycerol (dioctadec-9-12-15-trienoyl, n-C18 3) -> H+ + 1,2-Diacyl-3-beta-D-galactosyl-sn-glycerol (n-C18 3) + UDP C9H11N2O12P2 in the cytosol. UDPgalactose 1,2-diacylglycerol 3-beta-D-galactosyltransferase (n-C18 3), encoded by SGL_RS09310.
- 1,2-Diacyl-3-beta-D-galactosyl-sn-glycerol (n-C18 3) + UDPgalactose -> Digalactosyl-diacylglycerol(n-C18 3) + UDP C9H11N2O12P2 in the cytosol. Digalactosyldiacylglycerol synthase (n-C18 3), encoded by SGL_RS09310.
- H2O + 1,2-dioctadec-6-9-12-15-tetraenoyl-sn-glycerol 3-phosphate -> Phosphate + 1,2-Diacyl-sn-glycerol (dioctadec-6-9-12-15-tetraenoyl, n-C18 4) in the cytosol. Phosphatidate phosphatase (n-C18 4), encoded by SGL_RS14980.
- UDPgalactose + 1,2-Diacyl-sn-glycerol (dioctadec-6-9-12-15-tetraenoyl, n-C18 4) -> H+ + 1,2-Diacyl-3-beta-D-galactosyl-sn-glycerol (n-C18 4) + UDP C9H11N2O12P2 in the cytosol. UDPgalactose 1,2-diacylglycerol 3-beta-D-galactosyltransferase (n-C18 4), encoded by SGL_RS09310.
- 1,2-Diacyl-3-beta-D-galactosyl-sn-glycerol (n-C18 4) + UDPgalactose -> Digalactosyl-diacylglycerol(n-C18 4) + UDP C9H11N2O12P2 in the cytosol. Digalactosyldiacylglycerol synthase (n-C18 4), encoded by SGL_RS09310.

Genes: SGL_RS09310, SGL_RS14980